Cucumis_sativus_SEED_model (dengxiao01/model_contorl): superpathway of acetyl-CoA biosynthesis
Organism: Cucumis sativus
5 reactions and 5 genes.
The model file names no subsystems; reactions are grouped by the subsystem or pathway that their identifiers have in BiGG, VMH, KEGG or MetaCyc, so a group may be only a fragment of its pathway.

1. RXN0-1132 (rxn25977_n0), EC 1.8.1.4
   NAD + Pyruvate-dehydrogenase-dihydrolipoate ⇌ NADH + H+ + Pyruvate-dehydrogenase-lipoate  (nucleus_0)
   Genes: Cucsa.316060.1

2. dihydrolipoyl acetyltransferase d0 (rxn25978_d0), EC 2.3.1.12
   CoA + Pyruvate-dehydrogenase-acetylDHlipoyl → Acetyl-CoA + Pyruvate-dehydrogenase-dihydrolipoate  (stroma_0)
   Genes: Cucsa.240920.1 or Cucsa.283680.1 or Cucsa.163200.1 or Cucsa.341030.1

3. RXN0-1132 (rxn25977_d0), EC 1.8.1.4
   NAD + Pyruvate-dehydrogenase-dihydrolipoate ⇌ NADH + H+ + Pyruvate-dehydrogenase-lipoate  (stroma_0)
   Genes: Cucsa.316060.1

4. dihydrolipoyl acetyltransferase m0 (rxn25978_m0), EC 2.3.1.12
   CoA + Pyruvate-dehydrogenase-acetylDHlipoyl → Acetyl-CoA + Pyruvate-dehydrogenase-dihydrolipoate  (mitochondria_0)
   Genes: Cucsa.240920.1 or Cucsa.283680.1 or Cucsa.163200.1 or Cucsa.341030.1

5. RXN0-1132 (rxn25977_m0), EC 1.8.1.4
   NAD + Pyruvate-dehydrogenase-dihydrolipoate ⇌ NADH + H+ + Pyruvate-dehydrogenase-lipoate  (mitochondria_0)
   Genes: Cucsa.316060.1